A KEGG organism pathway
Organism: Rickettsia prowazekii BuV67-CWPP (Prokaryotes > Bacteria > Alphaproteobacteria > Rickettsia)
Derived from the reference map by orthology, which does not show that the pathway is active here.

[Reaction sequence 1]
(1) Pyruvate + Thiamin diphosphate => 2-(alpha-Hydroxyethyl)thiamine diphosphate. Pyruvate + Thiamin diphosphate <=> 2-(alpha-Hydroxyethyl)thiamine diphosphate + CO2 (R00014, EC 1.2.4.1). Catalysed by pyruvate dehydrogenase E1 component subunit alpha: MA1_01265; pyruvate dehydrogenase E1 component subunit beta: MA1_01270.
(2) 2-(alpha-Hydroxyethyl)thiamine diphosphate + Enzyme N6-(lipoyl)lysine <=> [Dihydrolipoyllysine-residue acetyltransferase] S-acetyldihydrolipoyllysine + Thiamin diphosphate (R03270, EC 1.2.4.1). Catalysed by pyruvate dehydrogenase E1 component subunit alpha: MA1_01265; pyruvate dehydrogenase E1 component subunit beta: MA1_01270.
(3) [Dihydrolipoyllysine-residue acetyltransferase] S-acetyldihydrolipoyllysine <=> Acetyl-CoA + Enzyme N6-(dihydrolipoyl)lysine. Acetyl-CoA + Enzyme N6-(dihydrolipoyl)lysine <=> CoA + [Dihydrolipoyllysine-residue acetyltransferase] S-acetyldihydrolipoyllysine (R02569, EC 2.3.1.12). Catalysed by pyruvate dehydrogenase E2 component (dihydrolipoyllysine-residue acetyltransferase): MA1_02540.
* Alternative to steps 1-3: Pyruvate => Acetyl-CoA. Pyruvate + CoA + NAD+ <=> Acetyl-CoA + CO2 + NADH + H+ (R00209, EC 1.2.1.104). Catalysed by pyruvate dehydrogenase E1 component subunit alpha: MA1_01265; pyruvate dehydrogenase E1 component subunit beta: MA1_01270; dihydrolipoyl dehydrogenase: MA1_02235, MA1_03895; pyruvate dehydrogenase E2 component (dihydrolipoyllysine-residue acetyltransferase): MA1_02540.
(4) Enzyme N6-(dihydrolipoyl)lysine <=> Enzyme N6-(lipoyl)lysine. Enzyme N6-(dihydrolipoyl)lysine + NAD+ <=> Enzyme N6-(lipoyl)lysine + NADH + H+ (R07618, EC 1.8.1.4). Catalysed by dihydrolipoyl dehydrogenase: MA1_02235, MA1_03895.

[Further reactions]
* Pyruvate <=> Phosphoenolpyruvate. ATP + Pyruvate + Orthophosphate <=> AMP + Phosphoenolpyruvate + Diphosphate (R00206, EC 2.7.9.1). Catalysed by pyruvate, orthophosphate dikinase: MA1_02375.

Name of this pathway: Glycolysis / Gluconeogenesis - Rickettsia prowazekii BuV67-CWPP
KEGG pathway rpo00010
Class: Metabolism > Carbohydrate metabolism

[Modules complete in this genome]
* Pyruvate oxidation, pyruvate => acetyl-CoA (M00307)
